lane821s003041_shovill (franciscozorrilla/soil_auxo): Transport, extracellular
Organism: an organism or community that the file does not name
29 reactions and 35 genes.
The model file names no subsystems; reactions are grouped by the subsystem or pathway that their identifiers have in BiGG, VMH, KEGG or MetaCyc, so a group may be only a fragment of its pathway.

reaction | equation | compartment | EC | gene rule | PMID
ABUTt2r: 4 aminobutyrate reversible transport in via proton symport | 4-Aminobutanoate [extracellular space] + H+ [extracellular space] => 4-Aminobutanoate [cytosol] + H+ [cytosol] | several | - | contig00001_175 | -
ACALDt: Acetaldehyde reversible transport | Acetaldehyde [extracellular space] <=> Acetaldehyde [cytosol] | several | - | none (spontaneous) | -
ACGLUtd: Transport of N-Acetyl-L-Glutamate, Diffusion | N-Acetyl-L-glutamate [cytosol] <=> N-Acetyl-L-glutamate [extracellular space] | several | - | - | -
AKGt2r: 2 oxoglutarate reversible transport via symport | 2-Oxoglutarate [extracellular space] + H+ [extracellular space] => 2-Oxoglutarate [cytosol] + H+ [cytosol] | several | - | contig00004_14 | -
ALAt2r: L alanine reversible transport via proton symport | L-Alanine [extracellular space] + H+ [extracellular space] => L-Alanine [cytosol] + H+ [cytosol] | several | - | contig00002_31 or contig00015_31 | -
ARGt2r: L arganine reversible transport via proton symport | L-Arginine [extracellular space] + H+ [extracellular space] => L-Arginine [cytosol] + H+ [cytosol] | several | - | contig00001_428 or contig00005_27 | -
ASPDTDe: D-aspartate transport, extracellular | D-Aspartate [cytosol] <=> D-Aspartate [extracellular space] | several | - | - | -
BTNt2i: Biotin uptake | Biotin [extracellular space] + H+ [extracellular space] => Biotin [cytosol] + H+ [cytosol] | several | - | contig00025_3 | -
CO2t: CO2 transporter via diffusion | CO2 [extracellular space] <=> CO2 [cytosol] | several | - | none (spontaneous) | -
DCYTt2: Deoxycytidine transport in via proton symport | Deoxycytidine [extracellular space] + H+ [extracellular space] => Deoxycytidine [cytosol] + H+ [cytosol] | several | - | contig00016_40 | -
DRIBabc: Deoxyribose transport via ABC system | ATP [cytosol] + Deoxyribose [extracellular space] + H2O [cytosol] => ADP [cytosol] + Deoxyribose [cytosol] + H+ [cytosol] + Phosphate [cytosol] | several | - | contig00001_323 | -
GLYCLTt: Glycolate transport via diffusion | Glycolate [extracellular space] <=> Glycolate [cytosol] | several | - | - | -
GLYCt: Glycerol transport via channel | Glycerol [cytosol] <=> Glycerol [extracellular space] | several | - | contig00022_77 | -
GLYt2r: Glycine reversible transport via proton symport | Glycine [extracellular space] + H+ [extracellular space] => Glycine [cytosol] + H+ [cytosol] | several | - | contig00004_242 or contig00018_15 | -
GUAt2r: Guanine reversible transport via proton symport | Guanine [extracellular space] + H+ [extracellular space] => Guanine [cytosol] + H+ [cytosol] | several | - | contig00026_65 | -
H2Ot: H2O transport via diffusion | H2O [extracellular space] <=> H2O [cytosol] | several | - | none (spontaneous) | -
HXANt2r: Hypoxanthine reversible transport via proton symport | H+ [extracellular space] + Hypoxanthine [extracellular space] => H+ [cytosol] + Hypoxanthine [cytosol] | several | - | contig00026_65 | -
Kt2r: Potassium reversible transport  via proton symport | H+ [extracellular space] + Potassium [extracellular space] => H+ [cytosol] + Potassium [cytosol] | several | - | (contig00006_83 and contig00006_84) or (contig00017_62 and contig00022_64) | -
LCTSt: Lactose transport via proton symport | H+ [extracellular space] + Lactose [extracellular space] => H+ [cytosol] + Lactose [cytosol] | several | - | - | -
LYSt2r: L lysine reversible transport via proton symport | H+ [extracellular space] + L-Lysine [extracellular space] => H+ [cytosol] + L-Lysine [cytosol] | several | - | contig00016_112 | -
NAt3_1: Sodium proton antiporter  HNA is 11 | H+ [extracellular space] + Sodium [cytosol] => H+ [cytosol] + Sodium [extracellular space] | several | - | contig00008_169 or contig00008_170 or contig00008_171 or contig00008_172 or contig00008_173 or contig00016_13 or contig00020_48 or contig00020_49 | -
NH4t: Ammonia reversible transport | Ammonium [extracellular space] <=> Ammonium [cytosol] | several | - | contig00026_49 | -
NOt: NO transport (diffusion) | Nitric oxide [extracellular space] <=> Nitric oxide [cytosol] | several | - | - | -
PIt2r: Phosphate reversible transport via symport | H+ [extracellular space] + Phosphate [extracellular space] => H+ [cytosol] + Phosphate [cytosol] | several | - | contig00030_16 | -
PNTOt2: Pantothenate reversible transport via proton symport | H+ [extracellular space] + (R)-Pantothenate [extracellular space] => H+ [cytosol] + (R)-Pantothenate [cytosol] | several | - | contig00012_101 | -
PROt2r: L proline reversible transport via proton symport | H+ [extracellular space] + L-Proline [extracellular space] => H+ [cytosol] + L-Proline [cytosol] | several | - | contig00005_166 or contig00012_123 or contig00019_83 | -
SPMDt3i: Spermidine transport in via proton antiport | H+ [extracellular space] + Spermidine [cytosol] => H+ [cytosol] + Spermidine [extracellular space] | several | - | contig00009_155 or contig00015_103 | -
SUCCt2r: Succinate transport via proton symport | H+ [extracellular space] + Succinate [extracellular space] => H+ [cytosol] + Succinate [cytosol] | several | - | contig00004_14 or contig00006_117 | -
URIt2: Uridine transport in via proton symport | H+ [extracellular space] + Uridine [extracellular space] => H+ [cytosol] + Uridine [cytosol] | several | - | contig00016_40 | -